One subsystem of HOT1A3_annotate_genome_gapfill_model_SEED_model (wosnat/HOT1A3-model), a genome-scale metabolic model of an organism or community that the file does not name: 3 reactions and 4 genes.
The model file names no subsystems; reactions are grouped by the subsystem or pathway that their identifiers have in BiGG, VMH, KEGG or MetaCyc, so a group may be only a fragment of its pathway.

1. galactarate hydro lyase 5 dehydro 4 deoxy D glucarate forming, EC 4.2.1.42
   D-Mucic acid => H2O + 5-Dehydro-4-deoxy-D-glucarate  (cytosol_0)
   Genes: ACZ81_RS13705 or ACZ81_RS17040

2. rxn07493, EC 2.7.7.-, 2.7.7.69
   Phosphate + H+ + GDP-L-galactose <=> GDP + L-Galactose 1-phosphate  (cytosol_0)
   Genes: ACZ81_RS04530

3. 2-Dehydro-3-deoxy-L-arabinonate hydro-lyase, EC 4.2.1.141, 4.2.1.43
   2-Dehydro-3-deoxy-L-pentonate => H2O + 2,5-Dioxopentanoate  (cytosol_0)
   Genes: ACZ81_RS17155

Subsystem: Ascorbate and aldarate metabolism